Histidine metabolism in Clostridium sp. CAG:1013
Subsystem of 1262769.0 (lanl/friendlyNets), a genome-scale metabolic model of Clostridium sp. CAG:1013. It holds 10 reactions and 11 genes.
The model file names no subsystems; reactions are grouped by the subsystem or pathway that their identifiers have in BiGG, VMH, KEGG or MetaCyc, so a group may be only a fragment of its pathway.

1. 5-Amino-2-oxopentanoate:2-oxoglutarate aminotransferase (rxn02320_c0), EC 2.6.1.9
   L-histidinol-phosphate + 2-Oxoglutarate <-> imidazole acetol-phosphate + L-Glutamate  (cytosol)
   Genes: CCX37064.1

2. 1-(5-phospho-D-ribosyl)-ATP:diphosphate phospho-alpha-D-ribosyl-transferase (rxn00789_c0), EC 2.4.2.17
   ATP + PRPP -> Phosphoribosyl-ATP + PPi + H+  (cytosol)
   Genes: CCX37066.1 or CCX37067.1

3. Phosphoribosyl-ATP pyrophosphohydrolase (rxn02834_c0), EC 3.6.1.31
   H2O + Phosphoribosyl-ATP -> Phosphoribosyl-AMP + PPi + 2 H+  (cytosol)
   Genes: CCX37061.1

4. L-Histidinol-phosphate phosphohydrolase (rxn02160_c0), EC 3.1.3.15
   H2O + L-histidinol-phosphate -> L-Histidinol + Phosphate  (cytosol)
   Genes: CCX38230.1

5. L-Histidinol:NAD+ oxidoreductase (rxn02159_c0), EC 1.1.1.23
   NAD + L-Histidinol <-> L-Histidinal + NADH + H+  (cytosol)
   Genes: CCX37065.1

6. L-Histidinal:NAD+ oxidoreductase (rxn00863_c0), EC 1.1.1.23
   H2O + NAD + L-Histidinal -> L-Histidine + NADH + 2 H+  (cytosol)
   Genes: CCX37065.1

7. N-(5'-Phospho-D-ribosylformimino)-5-amino-1- (5''-phospho-D-ribosyl)-4-imidazolecarboxamide ketol-isomerase (rxn03175_c0), EC 5.3.1.16
   phosphoribosylformiminoaicar-phosphate + H+ <-> phosphoribulosylformimino-AICAR-phosphate  (cytosol)
   Genes: CCX37062.1

8. Imidazole-glycerol-3-phosphate synthase (rxn03135_c0), EC 2.4.2.-, 4.1.3.-, 4.3.2.10
   L-Glutamine + phosphoribulosylformimino-AICAR-phosphate -> D-erythro-imidazol-glycerol-phosphate + L-Glutamate + 2 H+ + AICAR  (cytosol)
   Genes: CCX37004.1 or CCX37005.1

9. D-erythro-1-(Imidazol-4-yl)glycerol 3-phosphate hydro-lyase (rxn02473_c0), EC 4.2.1.19
   D-erythro-imidazol-glycerol-phosphate -> H2O + imidazole acetol-phosphate  (cytosol)
   Genes: CCX37063.1

10. Imidazole acetaldehyde:NAD+ oxidoreductase (rxn02853_c0), EC 1.2.1.3
   Imidazole acetaldehyde + H2O + NAD -> 4-Imidazoleacetate + NADH + 2 H+  (cytosol)
   Genes: CCX36672.1